Porphyrin metabolism - Burkholderia pseudomallei HBPUB10134a
KEGG pathway bpsh00860
Organism: Burkholderia pseudomallei HBPUB10134a (Prokaryotes > Bacteria > Betaproteobacteria > Burkholderia)
The steps and any description are KEGG's general ones. This genome's genes are matched to them by orthology.
Class: Metabolism > Metabolism of cofactors and vitamins

Heme biosynthesis, plants and bacteria, glutamate => heme (module M00121, complete in this genome):
1) L-Glutamate => L-Glutamyl-tRNA(Glu). tRNA(Glu) + L-Glutamate + ATP <=> L-Glutamyl-tRNA(Glu) + Diphosphate + AMP (R05578, EC 6.1.1.17). Catalysed by glutamyl-tRNA synthetase: gltX (DR55_2382).
2) L-Glutamyl-tRNA(Glu) => (S)-4-Amino-5-oxopentanoate. L-Glutamyl-tRNA(Glu) + NADPH + H+ <=> (S)-4-Amino-5-oxopentanoate + tRNA(Glu) + NADP+ (R04109, EC 1.2.1.70). Catalysed by glutamyl-tRNA reductase: hemA (DR55_1431).
3) (S)-4-Amino-5-oxopentanoate => 5-Aminolevulinate. 5-Aminolevulinate <=> (S)-4-Amino-5-oxopentanoate (R02272, EC 5.4.3.8). Catalysed by glutamate-1-semialdehyde 2,1-aminomutase: hemL (DR55_1897), DR55_5565.
4) 5-Aminolevulinate => Porphobilinogen. 2 5-Aminolevulinate <=> Porphobilinogen + 2 H2O (R00036, EC 4.2.1.24). Catalysed by porphobilinogen synthase: DR55_1318.
5) Porphobilinogen => Hydroxymethylbilane. 4 Porphobilinogen + H2O <=> Hydroxymethylbilane + 4 Ammonia (R00084, EC 2.5.1.61). Catalysed by hydroxymethylbilane synthase: hemC (DR55_117).
6) Hydroxymethylbilane => Uroporphyrinogen III. Hydroxymethylbilane <=> Uroporphyrinogen III + H2O (R03165, EC 4.2.1.75). Catalysed by uroporphyrinogen III methyltransferase / synthase: DR55_116.
7) Uroporphyrinogen III => Coproporphyrinogen III. Uroporphyrinogen III <=> Coproporphyrinogen III + 4 CO2 (R03197, EC 4.1.1.37). Catalysed by uroporphyrinogen decarboxylase: hemE (DR55_1114).
8) Coproporphyrinogen III => Protoporphyrinogen IX. Coproporphyrinogen III + Oxygen <=> Protoporphyrinogen IX + 2 CO2 + 2 H2O (R03220, EC 1.3.3.3). Catalysed by coproporphyrinogen III oxidase: DR55_3447. Alternatively: Coproporphyrinogen III + 2 S-Adenosyl-L-methionine <=> Protoporphyrinogen IX + 2 CO2 + 2 L-Methionine + 2 5'-Deoxyadenosine (R06895, EC 1.3.98.3). Catalysed by oxygen-independent coproporphyrinogen III oxidase: hemN (DR55_1873), hemN (DR55_2155).
9) Protoporphyrinogen IX => Protoporphyrin. Protoporphyrinogen IX + 3 Oxygen <=> Protoporphyrin + 3 Hydrogen peroxide (R03222, EC 1.3.3.4). Catalysed by protoporphyrinogen/coproporphyrinogen III oxidase: DR55_4007. Alternatively: Protoporphyrinogen IX + 3 Acceptor <=> Protoporphyrin + 3 Reduced acceptor (R12605, EC 1.3.99.-). Catalysed by protoporphyrinogen IX oxidase: DR55_1582.
10) Protoporphyrin => Heme. Protoporphyrin + Fe2+ <=> Heme + 2 H+ (R00310, EC 4.98.1.1). Catalysed by protoporphyrin/coproporphyrin ferrochelatase: hemH (DR55_1688).

Cobalamin biosynthesis, cobyrinate a,c-diamide => cobalamin (module M00122, complete in this genome):
1) Cob(II)yrinate a,c diamide => Adenosyl cobyrinate a,c diamide. 2 ATP + 2 Cob(II)yrinate a,c diamide + [Reduced NADPH---hemoprotein reductase] <=> 2 Triphosphate + 2 Adenosyl cobyrinate a,c diamide + [Oxidized NADPH---hemoprotein reductase] (R12184, EC 2.5.1.17). Catalysed by cob(I)alamin adenosyltransferase: DR55_1677; cob(I)alamin adenosyltransferase: cobO (DR55_2870).
2) Adenosyl cobyrinate a,c diamide => Adenosyl cobyrinate hexaamide. Adenosyl cobyrinate a,c diamide + 4 L-Glutamine + 4 ATP + 4 H2O <=> Adenosyl cobyrinate hexaamide + 4 L-Glutamate + 4 Orthophosphate + 4 ADP (R05225, EC 6.3.5.10). Catalysed by adenosylcobyric acid synthase: cobQ (DR55_145).
3) Adenosyl cobyrinate hexaamide => Adenosyl cobinamide. ATP + Adenosyl cobyrinate hexaamide + (R)-1-Aminopropan-2-ol <=> ADP + Orthophosphate + Adenosyl cobinamide (R07302, EC 6.3.1.10). Catalysed by cobalamin biosynthesis protein CobC: DR55_148; adenosylcobinamide-phosphate synthase: cobD (DR55_147), DR55_2025.
4) Adenosyl cobinamide => Adenosyl cobinamide phosphate. Adenosyl cobinamide + ATP <=> Adenosyl cobinamide phosphate + ADP (R05221, EC 2.7.1.156). Catalysed by adenosylcobinamide kinase / adenosylcobinamide-phosphate guanylyltransferase: DR55_146. Alternatively: Adenosyl cobinamide + GTP <=> Adenosyl cobinamide phosphate + GDP (R06558, EC 2.7.1.156). Catalysed by adenosylcobinamide kinase / adenosylcobinamide-phosphate guanylyltransferase: DR55_146.
* Alternative to steps 3-4: Adenosyl cobyrinate hexaamide => Adenosyl cobinamide phosphate. Adenosyl cobyrinate hexaamide + D-1-Aminopropan-2-ol O-phosphate + ATP <=> Adenosyl cobinamide phosphate + ADP + Orthophosphate (R06529, EC 6.3.1.10). Catalysed by cobalamin biosynthesis protein CobC: DR55_148; adenosylcobinamide-phosphate synthase: cobD, DR55_2025.
5) Adenosyl cobinamide phosphate => Adenosine-GDP-cobinamide. Adenosyl cobinamide phosphate + GTP <=> Adenosine-GDP-cobinamide + Diphosphate (R05222, EC 2.7.7.62). Catalysed by adenosylcobinamide kinase / adenosylcobinamide-phosphate guanylyltransferase: DR55_146.
6) New starting compound: Dimethylbenzimidazole => N1-(5-Phospho-alpha-D-ribosyl)-5,6-dimethylbenzimidazole. Nicotinate D-ribonucleotide + Dimethylbenzimidazole <=> Nicotinate + N1-(5-Phospho-alpha-D-ribosyl)-5,6-dimethylbenzimidazole + H+ (R04148, EC 2.4.2.21). Catalysed by nicotinate-nucleotide--dimethylbenzimidazole phosphoribosyltransferase: cobT (DR55_153).
7) N1-(5-Phospho-alpha-D-ribosyl)-5,6-dimethylbenzimidazole => alpha-Ribazole. N1-(5-Phospho-alpha-D-ribosyl)-5,6-dimethylbenzimidazole + H2O <=> alpha-Ribazole + Orthophosphate (R04594, EC 3.1.3.73). Catalysed by alpha-ribazole phosphatase: cobC (DR55_151).
8) Adenosine-GDP-cobinamide + alpha-Ribazole => Cobamide coenzyme. Cobamide coenzyme + GMP <=> Adenosine-GDP-cobinamide + alpha-Ribazole (R05223, EC 2.7.8.26). Catalysed by adenosylcobinamide-GDP ribazoletransferase: DR55_152.

Cobalamin biosynthesis, anaerobic, uroporphyrinogen III => sirohydrochlorin => cobyrinate a,c-diamide (module M00924, partly present):
1) Uroporphyrinogen III => Precorrin 2. 2 S-Adenosyl-L-methionine + Uroporphyrinogen III <=> 2 S-Adenosyl-L-homocysteine + Precorrin 2 (R03194, EC 2.1.1.107). Catalysed by uroporphyrin-III C-methyltransferase: cobA (DR55_170); uroporphyrinogen III methyltransferase / synthase: DR55_116.
2) Precorrin 2 => Sirohydrochlorin. Reaction R03947. No gene is listed for this step.
3) Sirohydrochlorin => Cobalt-sirohydrochlorin. Sirohydrochlorin + Cobalt ion <=> Cobalt-sirohydrochlorin + 2 H+ (R05807, EC 4.99.1.3). Catalysed by sirohydrochlorin cobaltochelatase: DR55_169.
4) Cobalt-sirohydrochlorin => Cobalt-factor III. Cobalt-sirohydrochlorin + S-Adenosyl-L-methionine <=> Cobalt-factor III + S-Adenosyl-L-homocysteine (R05808, EC 2.1.1.151). Catalysed by precorrin-2/cobalt-factor-2 C20-methyltransferase: cobI (DR55_2855).
5) Cobalt-factor III => Cobalt-precorrin 4. S-Adenosyl-L-methionine + Cobalt-factor III + Reduced acceptor <=> S-Adenosyl-L-homocysteine + Cobalt-precorrin 4 + Acceptor (R11580, EC 2.1.1.272). Catalysed by cobalt-precorrin 5A hydrolase / cobalt-factor III methyltransferase / precorrin-3B C17-methyltransferase: cobJ (DR55_2856).
6) Cobalt-precorrin 4 => Cobalt-precorrin 5A. Cobalt-precorrin 4 + S-Adenosyl-L-methionine <=> Cobalt-precorrin 5A + S-Adenosyl-L-homocysteine (R05810, EC 2.1.1.271). Catalysed by precorrin-4/cobalt-precorrin-4 C11-methyltransferase: cobM (DR55_2849).
7) Cobalt-precorrin 5A => Cobalt-precorrin 5B. Cobalt-precorrin 5A + H2O <=> Cobalt-precorrin 5B + Acetaldehyde (R07772, EC 3.7.1.12). Catalysed by cobalt-precorrin 5A hydrolase: DR55_2869; cobalt-precorrin 5A hydrolase / cobalt-factor III methyltransferase / precorrin-3B C17-methyltransferase: cobJ.
8) Cobalt-precorrin 5B => Cobalt-precorrin 6. Cobalt-precorrin 5B + S-Adenosyl-L-methionine <=> Cobalt-precorrin 6 + S-Adenosyl-L-homocysteine (R07773, EC 2.1.1.195). Catalysed by cobalt-precorrin-5B (C1)-methyltransferase: cbiD (DR55_2851).
9) Cobalt-precorrin 6 => Cobalt-dihydro-precorrin 6. Cobalt-precorrin 6 + NADH + H+ <=> Cobalt-dihydro-precorrin 6 + NAD+ (R05812, EC 1.3.1.106). Catalysed by precorrin-6A/cobalt-precorrin-6A reductase: DR55_2850.
10) Cobalt-dihydro-precorrin 6 => Cobalt-precorrin 7. Cobalt-dihydro-precorrin 6 + S-Adenosyl-L-methionine <=> Cobalt-precorrin 7 + S-Adenosyl-L-homocysteine + CO2 (R07774, EC 2.1.1.196). Catalysed by precorrin-6B C5,15-methyltransferase / cobalt-precorrin-6B C5,C15-methyltransferase: cbiT (DR55_2852).
11) Cobalt-precorrin 7 => Cobalt-precorrin 8. Cobalt-precorrin 7 + S-Adenosyl-L-methionine <=> Cobalt-precorrin 8 + S-Adenosyl-L-homocysteine (R07775, EC 2.1.1.289). Catalysed by precorrin-6B C5,15-methyltransferase / cobalt-precorrin-6B C5,C15-methyltransferase: cbiT.
12) Cobalt-precorrin 8 <=> Cobyrinate (R05814, EC 5.4.99.60). Catalysed by precorrin-8X/cobalt-precorrin-8 methylmutase: DR55_2854.
13) Cobyrinate => Cob(II)yrinate a,c diamide. Cobyrinate + 2 L-Glutamine + 2 ATP + 2 H2O <=> Cob(II)yrinate a,c diamide + 2 L-Glutamate + 2 ADP + 2 Orthophosphate (R05815, EC 6.3.5.11). Catalysed by cobyrinic acid a,c-diamide synthase: DR55_2871.

Cobalamin biosynthesis, aerobic, uroporphyrinogen III => precorrin 2 => cobyrinate a,c-diamide (module M00925, partly present):
1) Uroporphyrinogen III => Precorrin 2. Reaction R03194 (cobA, DR55_116), as in step 1 of module M00924.
2) Precorrin 2 => Precorrin 3A. S-Adenosyl-L-methionine + Precorrin 2 <=> S-Adenosyl-L-homocysteine + Precorrin 3A + H+ (R03948, EC 2.1.1.130). Catalysed by precorrin-2/cobalt-factor-2 C20-methyltransferase: cobI.
3) Precorrin 3A => Precorrin 3B. Precorrin 3A + Oxygen + NADH + H+ <=> Precorrin 3B + NAD+ + H2O (R05217, EC 1.14.13.83). Catalysed by precorrin-3B synthase: cobG (DR55_2853).
4) Precorrin 3B => Precorrin 4. S-Adenosyl-L-methionine + Precorrin 3B <=> S-Adenosyl-L-homocysteine + Precorrin 4 (R05180, EC 2.1.1.131). Catalysed by cobalt-precorrin 5A hydrolase / cobalt-factor III methyltransferase / precorrin-3B C17-methyltransferase: cobJ.
5) Precorrin 4 => Precorrin 5. S-Adenosyl-L-methionine + Precorrin 4 <=> S-Adenosyl-L-homocysteine + Precorrin 5 (R05181, EC 2.1.1.133). Catalysed by precorrin-4/cobalt-precorrin-4 C11-methyltransferase: cobM.
6) Precorrin 5 => Precorrin 6X. Reaction R05219. No gene is listed for this step.
7) Precorrin 6X => Precorrin 6Y. Precorrin 6Y + NADP+ <=> Precorrin 6X + NADPH + H+ (R05150, EC 1.3.1.54). Catalysed by precorrin-6A/cobalt-precorrin-6A reductase: DR55_2850.
8) Precorrin 6Y => Precorrin 8X. 2 S-Adenosyl-L-methionine + Precorrin 6Y <=> 2 S-Adenosyl-L-homocysteine + Precorrin 8X + CO2 (R05149, EC 2.1.1.132). Catalysed by precorrin-6B C5,15-methyltransferase / cobalt-precorrin-6B C5,C15-methyltransferase: cbiT.
9) Precorrin 8X <=> Hydrogenobyrinate (R05177, EC 5.4.99.61). Catalysed by precorrin-8X/cobalt-precorrin-8 methylmutase: DR55_2854.
10) Hydrogenobyrinate => Hydrogenobyrinate a,c diamide. Hydrogenobyrinate + 2 L-Glutamine + 2 ATP + 2 H2O <=> Hydrogenobyrinate a,c diamide + 2 Orthophosphate + 2 L-Glutamate + 2 ADP (R05224, EC 6.3.5.9). Catalysed by cobyrinic acid a,c-diamide synthase: DR55_2871.
11) Hydrogenobyrinate a,c diamide => Cob(II)yrinate a,c diamide. Hydrogenobyrinate a,c diamide + Cobalt ion + ATP + H2O <=> Cob(II)yrinate a,c diamide + Orthophosphate + ADP + H+ (R05227, EC 6.6.1.2). Catalysed by cobaltochelatase CobN: cobN (DR55_2866).

Heme biosynthesis, bacteria, glutamyl-tRNA => coproporphyrin III => heme (module M00926, partly present):
1) L-Glutamyl-tRNA(Glu) => (S)-4-Amino-5-oxopentanoate. Reaction R04109 (hemA), as in step 2 of module M00121.
2) (S)-4-Amino-5-oxopentanoate => 5-Aminolevulinate. Reaction R02272 (hemL, DR55_5565), as in step 3 of module M00121.
3) 5-Aminolevulinate => Porphobilinogen. Reaction R00036 (DR55_1318), as in step 4 of module M00121.
4) Porphobilinogen => Hydroxymethylbilane. Reaction R00084 (hemC), as in step 5 of module M00121.
5) Hydroxymethylbilane => Uroporphyrinogen III. Reaction R03165 (DR55_116), as in step 6 of module M00121.
6) Uroporphyrinogen III => Coproporphyrinogen III. Reaction R03197 (hemE), as in step 7 of module M00121.
7) Coproporphyrinogen III => Coproporphyrin III. Coproporphyrinogen III + 3 Oxygen <=> Coproporphyrin III + 3 Hydrogen peroxide (R04178, EC 1.3.3.15). Catalysed by protoporphyrinogen/coproporphyrinogen III oxidase: DR55_4007.
8) Coproporphyrin III => Fe-coproporphyrin III. Fe-coproporphyrin III + 2 H+ <=> Coproporphyrin III + Fe2+ (R11329, EC 4.99.1.9). Catalysed by protoporphyrin/coproporphyrin ferrochelatase: hemH.
9) Fe-coproporphyrin III => Heme. Reaction R11522. No gene is listed for this step.

Further reactions:
* Cob(I)yrinate a,c diamide => Adenosyl cobyrinate a,c diamide. Cob(I)yrinate a,c diamide + ATP <=> Adenosyl cobyrinate a,c diamide + Triphosphate (R05220, EC 2.5.1.17). Catalysed by cob(I)alamin adenosyltransferase: DR55_1677; cob(I)alamin adenosyltransferase: cobO.
* Uroporphyrinogen I => Coproporphyrinogen I. Uroporphyrinogen I <=> Coproporphyrinogen I + 4 CO2 (R04972, EC 4.1.1.37). Catalysed by uroporphyrinogen decarboxylase: hemE.
* Protoporphyrin => Magnesium protoporphyrin. ATP + Protoporphyrin + Magnesium cation + H2O <=> ADP + Orthophosphate + Magnesium protoporphyrin + 2 H+ (R03877, EC 6.6.1.1). Catalysed by magnesium chelatase subunit I: DR55_2865.
* Fe2+ => Fe3+. Oxygen + 4 Fe2+ + 4 H+ <=> 4 Fe3+ + 2 H2O (R00078, EC 1.16.3.1). Catalysed by bacterioferritin: bfr (DR55_4968).
* Heme => Heme O. Heme + H2O + trans,trans-Farnesyl diphosphate <=> Heme O + Diphosphate (R07411, EC 2.5.1.141). Catalysed by heme o synthase: cyoE (DR55_619).
* Heme O => Heme A. Heme O + H2O + 2 Acceptor <=> Heme A + 2 Reduced acceptor (R07412, EC 1.17.99.9). Catalysed by heme a synthase: DR55_620.
* Heme => Biliverdin-IX-delta + Fe2+. Heme + 3 Reduced acceptor + 3 Oxygen <=> Biliverdin-IX-delta + CO + Fe2+ + 3 Acceptor + 3 H2O (R11816, EC 1.14.99.58). Catalysed by heme oxygenase (biliverdin-IX-beta and delta-forming): DR55_1219.
* Heme => Biliverdin-IX-beta + Fe2+. Heme + 3 Reduced acceptor + 3 Oxygen <=> Biliverdin-IX-beta + CO + Fe2+ + 3 Acceptor + 3 H2O (R11817, EC 1.14.99.58). Catalysed by heme oxygenase (biliverdin-IX-beta and delta-forming): DR55_1219.
* Cob(I)alamin => Cobamide coenzyme. ATP + Cob(I)alamin <=> Triphosphate + Cobamide coenzyme (R01492, EC 2.5.1.17). Catalysed by cob(I)alamin adenosyltransferase: DR55_1677; cob(I)alamin adenosyltransferase: cobO.
* Cobinamide => Adenosyl cobinamide. ATP + Cobinamide <=> Triphosphate + Adenosyl cobinamide (R07268, EC 2.5.1.17). Catalysed by cob(I)alamin adenosyltransferase: DR55_1677; cob(I)alamin adenosyltransferase: cobO.

Modules complete in this genome:
* Heme biosynthesis, plants and bacteria, glutamate => heme (M00121)
* Cobalamin biosynthesis, cobyrinate a,c-diamide => cobalamin (M00122)
